Carbon fixation in photosynthetic organisms - Staphylococcus aureus subsp. aureus ST228/16035 (MRSA)
KEGG pathway sauq00710
Organism: Staphylococcus aureus subsp. aureus ST228/16035 (MRSA) (Prokaryotes > Bacteria > Bacilli > Staphylococcus)
The steps and any description are KEGG's general ones. This genome's genes are matched to them by orthology.
Only part of this genome's gene assignments is listed here.
Class: Metabolism > Energy metabolism

[Reductive pentose phosphate cycle (Calvin cycle) (module M00165, partly present)]
1) CO2 + D-Ribulose 1,5-bisphosphate => 3-Phospho-D-glycerate. Reaction R00024.
2) 3-Phospho-D-glycerate => 3-Phospho-D-glyceroyl phosphate. ATP + 3-Phospho-D-glycerate <=> ADP + 3-Phospho-D-glyceroyl phosphate (R01512, EC 2.7.2.3). Catalysed by phosphoglycerate kinase: pgk (SAI4T8_1006070).
3) 3-Phospho-D-glyceroyl phosphate => D-Glyceraldehyde 3-phosphate. D-Glyceraldehyde 3-phosphate + Orthophosphate + NAD+ <=> 3-Phospho-D-glyceroyl phosphate + NADH + H+ (R01061, EC 1.2.1.12, 1.2.1.59). Catalysed by glyceraldehyde 3-phosphate dehydrogenase (phosphorylating): gap (SAI4T8_1006060); glyceraldehyde-3-phosphate dehydrogenase (NAD(P)+) (phosphorylating): gapB (SAI4T8_1012280). Alternatively: D-Glyceraldehyde 3-phosphate + Orthophosphate + NADP+ <=> 3-Phospho-D-glyceroyl phosphate + NADPH + H+ (R01063, EC 1.2.1.59). Catalysed by glyceraldehyde-3-phosphate dehydrogenase (NAD(P)+) (phosphorylating): gapB.
4) D-Glyceraldehyde 3-phosphate <=> Glycerone phosphate (R01015, EC 5.3.1.1). Catalysed by triosephosphate isomerase (TIM): tpi (SAI4T8_1006080).
5) D-Glyceraldehyde 3-phosphate + Glycerone phosphate => D-Fructose 1,6-bisphosphate. D-Fructose 1,6-bisphosphate <=> Glycerone phosphate + D-Glyceraldehyde 3-phosphate (R01068, EC 4.1.2.13). Catalysed by fructose-bisphosphate aldolase, class I: fda (SAI4T8_1019470); fructose-bisphosphate aldolase, class II: SAI4T8_1015660.
6) D-Fructose 1,6-bisphosphate => D-Fructose 6-phosphate. D-Fructose 1,6-bisphosphate + H2O <=> D-Fructose 6-phosphate + Orthophosphate (R00762, EC 3.1.3.11). Catalysed by fructose-1,6-bisphosphatase III: fbp (SAI4T8_1018740).
7) D-Fructose 6-phosphate + D-Glyceraldehyde 3-phosphate <=> D-Erythrose 4-phosphate + D-Xylulose 5-phosphate (R01067, EC 2.2.1.1). Catalysed by transketolase: tktA (SAI4T8_1009630).
8) D-Erythrose 4-phosphate + Glycerone phosphate => Sedoheptulose 1,7-bisphosphate. Sedoheptulose 1,7-bisphosphate <=> Glycerone phosphate + D-Erythrose 4-phosphate (R01829, EC 4.1.2.13). Catalysed by fructose-bisphosphate aldolase, class I: fda; fructose-bisphosphate aldolase, class II: SAI4T8_1015660.
9) From the product of step 7: D-Erythrose 4-phosphate + D-Fructose 6-phosphate => Sedoheptulose 7-phosphate + D-Glyceraldehyde 3-phosphate. Sedoheptulose 7-phosphate + D-Glyceraldehyde 3-phosphate <=> D-Erythrose 4-phosphate + D-Fructose 6-phosphate (R08575, EC 2.2.1.2). Catalysed by transaldolase: SAI4T8_1013080.
10) From the product of step 8: Sedoheptulose 1,7-bisphosphate => Sedoheptulose 7-phosphate. Reaction R01845.
11) Sedoheptulose 7-phosphate + D-Glyceraldehyde 3-phosphate <=> D-Ribose 5-phosphate + D-Xylulose 5-phosphate (R01641, EC 2.2.1.1). Catalysed by transketolase: tktA.
12) D-Ribose 5-phosphate <=> D-Ribulose 5-phosphate (R01056, EC 5.3.1.6). Catalysed by ribose 5-phosphate isomerase A: rpiA (SAI4T8_1017300).
13) From the product of step 11: D-Xylulose 5-phosphate => D-Ribulose 5-phosphate. D-Ribulose 5-phosphate <=> D-Xylulose 5-phosphate (R01529, EC 5.1.3.1). Catalysed by ribulose-phosphate 3-epimerase: cfxE (SAI4T8_1008710).
14) D-Ribulose 5-phosphate => D-Ribulose 1,5-bisphosphate. Reaction R01523.

[Further reactions]
Oxaloacetate => Phosphoenolpyruvate. ATP + Oxaloacetate <=> ADP + Phosphoenolpyruvate + CO2 (R00341, EC 4.1.1.49). Catalysed by phosphoenolpyruvate carboxykinase (ATP): pckA (SAI4T8_1013130).
